Fatty Acid Degradation in Ehrlichia canis str. Jake
Subsystem of KBase model GCF_000012565.1, a genome-scale metabolic model of Ehrlichia canis str. Jake. It holds 3 reactions and 4 genes.
The model file names no subsystems; reactions are grouped by the subsystem or pathway that their identifiers have in BiGG, VMH, KEGG or MetaCyc, so a group may be only a fragment of its pathway.

1. (S)-3-Hydroxybutanoyl-CoA:NAD+ oxidoreductase (rxn01451_c0), EC 1.1.1.211, 1.1.1.35
   NAD + (S)-3-Hydroxybutyryl-CoA <-> NADH + H+ + Acetoacetyl-CoA  (cytosol)
   Genes: ECAJ_RS02360 and ECAJ_RS04880 and ECAJ_RS04885

2. Acetyl-CoA:acetyl-CoA C-acetyltransferase (rxn00178_c0), EC 2.3.1.9
   2 Acetyl-CoA <-> CoA + Acetoacetyl-CoA  (cytosol)
   Genes: ECAJ_RS04740

3. (S)-3-Hydroxybutanoyl-CoA hydro-lyase (rxn02167_c0), EC 4.2.1.-, 4.2.1.17, 4.2.1.55
   (S)-3-Hydroxybutyryl-CoA <-> H2O + Crotonyl-CoA  (cytosol)
   Genes: ECAJ_RS02360 and ECAJ_RS04880 and ECAJ_RS04885

Genes: ECAJ_RS02360, ECAJ_RS04880, ECAJ_RS04885, ECAJ_RS04740